Cardiolipin Biosynthesis CL(20:5(5Z,8Z,11Z,14Z,17Z)/18:4(6Z,9Z,12Z,15Z)/18:4(6Z,9Z,12Z,15Z)/18:2(9Z,12Z)) (SMP0708016)

Organism: Rattus norvegicus
Category: Metabolite Pathway / Metabolic

Summary
Cardiolipin (CL) is an important component of the inner mitochondrial membrane where it constitutes about 20% of the total lipid composition. It is essential for the optimal function of numerous enzymes that are involved in mitochondrial energy metabolism (Wikipedia). Cardiolipin biosynthesis occurs mainly in the mitochondria, but there also exists an alternative synthesis route for CDP-diacylglycerol that takes place in the endoplasmic reticulum. This second route may supplement this pathway. All membrane-localized enzymes are coloured dark green in the image. First, dihydroxyacetone phosphate (or glycerone phosphate) from glycolysis is used by the cytosolic enzyme glycerol-3-phosphate dehydrogenase [NAD(+)] to synthesize sn-glycerol 3-phosphate. Second, the mitochondrial outer membrane enzyme glycerol-3-phosphate acyltransferase esterifies an acyl-group to the sn-1 position of sn-glycerol 3-phosphate to form 1-acyl-sn-glycerol 3-phosphate (lysophosphatidic acid or LPA). Third, the enzyme 1-acyl-sn-glycerol-3-phosphate acyltransferase converts LPA into phosphatidic acid (PA or 1,2-diacyl-sn-glycerol 3-phosphate) by esterifying an acyl-group to the sn-2 position of the glycerol backbone. PA is then transferred to the inner mitochondrial membrane to continue cardiolipin synthesis. Fourth, magnesium-dependent phosphatidate cytidylyltransferase catalyzes the conversion of PA into CDP-diacylglycerol. Fifth, CDP-diacylglycerol--glycerol-3-phosphate 3-phosphatidyltransferase synthesizes phosphatidylglycerophosphate (PGP). Sixth, phosphatidylglycerophosphatase and protein-tyrosine phosphatase dephosphorylates PGP to form phosphatidylglycerol (PG). Last, cardiolipin synthase catalyzes the synthesis of cardiolipin by transferring a phosphatidyl group from a second CDP-diacylglycerol to PG. It requires a divalent metal cation cofactor.

References
PMID 15057822, PMID 22673903, PMID 15489334, PMID 15632090